One subsystem of Rpom_0 (C-CoMP-STC/rpom-fba), a genome-scale metabolic model of an organism or community that the file does not name: 3 reactions.
The model file names no subsystems; reactions are grouped by the subsystem or pathway that their identifiers have in BiGG, VMH, KEGG or MetaCyc, so a group may be only a fragment of its pathway.

1. rxn11596
   4-imidazolone-5-propanoate + H2O → formyl-L-isoglutamine  (cytosol)

2. RXN-7592
   formyl-L-isoglutamine + H2O → formate + L-isoglutamine  (cytosol)

3. rxn00201
   4-oxoglutaramate + H2O → 2-oxoglutarate + ammonium  (cytosol)

Subsystem: L-histidine degradation VI